Path2Models BMID000000140843: Alanine, aspartate and glutamate metabolism
Organism: Staphylococcus aureus (strain JH1)
26 reactions and 22 genes.
The model assigns no subsystems; reactions are grouped by the KEGG pathway of their KEGG reaction, so a group may be only a fragment of its pathway. Arrows are two-way because the pipeline did not curate directions.

1. 5-phosphoribosylamine:diphosphate phospho-alpha-D-ribosyltransferase (glutamate-amidating), EC 2.4.2.14
   H2O + L-glutamine zwitterion + 5-phosphoribosyl diphosphate <-> diphosphate(3-) + 5-phosphonato-D-ribosylaminium(1-) + L-glutamate  (intracellular)
   Genes: SaurJH1_1152
   KEGG R01072

2. hydrogen-carbonate:L-glutamine amido-ligase (ADP-forming, carbamate-phosphorylating), EC 6.3.5.5
   H2O + 2 ATP + L-glutamine zwitterion + bicarbonate <-> 2 H(+) + carbamoyl phosphate(2-) + 2 ADP + L-glutamate + phosphate  (intracellular)
   Genes: SaurJH1_1286 or SaurJH1_1287
   KEGG R00575

3. carbamoyl-phosphate:L-aspartate carbamoyltransferase, EC 2.1.3.2
   H(+) + N-carbamoyl-L-aspartate(2-) + phosphate <-> carbamoyl phosphate(2-) + L-aspartate(1-)  (intracellular)
   Genes: SaurJH1_1284
   KEGG R01397

4. IMP:L-aspartate ligase (GDP-forming), EC 6.3.4.4
   H(+) + IMP(2-) + L-aspartate(1-) + GTP <-> 2 H(+) + GDP(2-) + N(6)-(1,2-dicarboxylatoethyl)-AMP(4-) + phosphate  (intracellular)
   Genes: SaurJH1_0017
   KEGG R01135

5. N6-(1,2-dicarboxyethyl)AMP AMP-lyase (fumarate-forming), EC 4.3.2.2
   AMP + fumarate(2-) <-> N(6)-(1,2-dicarboxylatoethyl)-AMP(4-)  (intracellular)
   Genes: SaurJH1_1997
   KEGG R01083

6. L-Asparagine amidohydrolase, EC 3.5.1.1, 3.5.1.38, 3.5.5.4
   NH4(+) + L-aspartate(1-) <-> L-asparagine zwitterion + H2O  (intracellular)
   Genes: SaurJH1_1566
   KEGG R00485

7. L-aspartate:ammonia ligase (AMP-forming), EC 6.3.1.1, 6.3.5.4
   H(+) + diphosphate(3-) + AMP + L-asparagine zwitterion <-> NH4(+) + ATP + L-aspartate(1-)  (intracellular)
   Genes: SaurJH1_1566
   KEGG R00483

8. L-Citrulline:L-aspartate ligase (AMP-forming), EC 6.3.4.5
   H(+) + diphosphate(3-) + AMP + (N(omega)-L-arginino)succinate(1-) <-> L-citrulline zwitterion + ATP + L-aspartate(1-)  (intracellular)
   Genes: SaurJH1_0980
   KEGG R01954

9. L-aspartate:L-glutamine amido-ligase (AMP-forming), EC 6.3.5.4
   H2O + ATP + L-glutamine zwitterion + L-aspartate(1-) <-> H(+) + diphosphate(3-) + AMP + L-asparagine zwitterion + L-glutamate  (intracellular)
   Genes: SaurJH1_1566 or SaurJH1_0506 or SaurJH1_0507
   KEGG R00578

10. L-Glutamate:NADP+ oxidoreductase (transaminating), EC 1.4.1.13
   H(+) + 2-oxoglutarate + L-glutamine zwitterion + NADPH <-> NADP(+) + 2 L-glutamate  (intracellular)
   Genes: SaurJH1_0506 or SaurJH1_0507 or SaurJH1_0977
   KEGG R00114

11. L-glutamate:NAD+ oxidoreductase (transaminating), EC 1.4.1.14
   H(+) + NADH(2-) + 2-oxoglutarate + L-glutamine zwitterion <-> NAD(+) + 2 L-glutamate  (intracellular)
   Genes: SaurJH1_0506 or SaurJH1_0507 or SaurJH1_0977
   KEGG R00093

12. L-glutamate:NAD+ oxidoreductase (deaminating), EC 1.4.1.2, 1.4.1.3, 1.4.1.4
   H2O + NAD(+) + L-glutamate <-> H(+) + NADH(2-) + NH4(+) + 2-oxoglutarate  (intracellular)
   Genes: SaurJH1_0977 or SaurJH1_0506 or SaurJH1_0507
   KEGG R00243

13. 4-aminobutanoate:2-oxoglutarate aminotransferase, EC 2.6.1.19
   4-oxobutanoate + L-glutamate <-> 4-aminobutanoate + 2-oxoglutarate  (intracellular)
   Genes: SaurJH1_2680
   KEGG R01648

14. 4-aminobutyrate transaminase (pyruvate dependent), EC 2.6.1.-, 2.6.1.96
   4-oxobutanoate + L-alanine zwitterion <-> 4-aminobutanoate + pyruvate  (intracellular)
   Genes: SaurJH1_2680
   KEGG R10178

15. L-Alanine:NAD+ oxidoreductase (deaminating), EC 1.4.1.1
   H2O + L-alanine zwitterion + NAD(+) <-> H(+) + NADH(2-) + NH4(+) + pyruvate  (intracellular)
   Genes: SaurJH1_1528 or SaurJH1_1800
   KEGG R00396

16. (S)-1-pyrroline-5-carboxylate:NAD+ oxidoreductase, EC 1.5.1.-, 1.5.1.12
   2 H2O + (S)-1-pyrroline-5-carboxylate + NAD(+) <-> H(+) + NADH(2-) + L-glutamate  (intracellular)
   Genes: SaurJH1_2630
   KEGG R00707

17. L-Glutamate:ammonia ligase (ADP-forming), EC 6.3.1.2
   H(+) + L-glutamine zwitterion + ADP + phosphate <-> NH4(+) + ATP + L-glutamate  (intracellular)
   Genes: SaurJH1_1394
   KEGG R00253

18. (S)-1-pyrroline-5-carboxylate:NADP+ oxidoreductase, EC 1.5.1.12
   2 H2O + (S)-1-pyrroline-5-carboxylate + NADP(+) <-> H(+) + NADPH + L-glutamate  (intracellular)
   Genes: SaurJH1_2630
   KEGG R00708

19. L-glutamine:D-fructose-6-phosphate isomerase (deaminating), EC 2.6.1.16
   L-glutamine zwitterion + beta-D-fructofuranose 6-phosphate(2-) <-> 2-ammonio-2-deoxy-D-glucopyranose 6-phosphate(1-) + L-glutamate  (intracellular)
   Genes: SaurJH1_2225 or SaurJH1_0606 or SaurJH1_2267
   KEGG R00768

20. L-Glutamine amidohydrolase, EC 1.4.1.13, 1.4.7.1, 3.5.1.2, 3.5.1.38, 4.3.3.6, 6.3.5.4, 6.3.5.5
   H2O + L-glutamine zwitterion <-> NH4(+) + L-glutamate  (intracellular)
   Genes: SaurJH1_1394
   KEGG R00256

21. L-Glutamate:NADP+ oxidoreductase (deaminating), EC 1.4.1.13, 1.4.1.2, 1.4.1.3, 1.4.1.4
   H2O + NADP(+) + L-glutamate <-> H(+) + NH4(+) + 2-oxoglutarate + NADPH  (intracellular)
   Genes: SaurJH1_0506 or SaurJH1_0507 or SaurJH1_0977
   KEGG R00248

22. L-Alanine:2-oxoglutarate aminotransferase, EC 2.6.1.2
   pyruvate + L-glutamate <-> 2-oxoglutarate + L-alanine zwitterion  (intracellular)
   Genes: SaurJH1_1528 or SaurJH1_1800
   KEGG R00258

23. L-Alanine:glyoxylate aminotransferase, EC 2.6.1.44
   pyruvate + glycine <-> L-alanine zwitterion + glyoxylate  (intracellular)
   Genes: SaurJH1_1528 or SaurJH1_1800
   KEGG R00369

24. L-alanine:oxaloacetate aminotransferase, EC 2.6.1.12
   pyruvate + L-aspartate(1-) <-> L-alanine zwitterion + oxaloacetate  (intracellular)
   Genes: SaurJH1_1528 or SaurJH1_1800
   KEGG R00400

25. Carbon-dioxide:ammonia ligase (ADP-forming,carbamate-phosphorylating), EC 6.3.4.16
   3 H(+) + carbamoyl phosphate(2-) + 2 ADP + phosphate <-> CO(2) + NH4(+) + H2O + 2 ATP  (intracellular)
   Genes: SaurJH1_1253 or SaurJH1_2712
   KEGG R00149

26. 2-(Nomega-L-arginino)succinate arginine-lyase (fumarate-forming), EC 4.3.2.1
   L-argininium(1+) + fumarate(2-) <-> (N(omega)-L-arginino)succinate(1-)  (intracellular)
   Genes: SaurJH1_0979
   KEGG R01086